One subsystem of ecModel_batch (SysBioChalmers/EnzymeConstrained_humanModels), a genome-scale metabolic model of Homo sapiens: 1050 reactions and 124 genes (part 3 of 5).

437. (reversible) (No3)
   0.00023148 prot_O14975 [extracellular] + pmet_HMR_1250_REV [endoplasmic reticulum] -> 20-COOH-LTB4 [endoplasmic reticulum] + ATP [endoplasmic reticulum] + CoA [endoplasmic reticulum]
   Genes: SLC27A2

438. (reversible) (No4)
   0.00023148 prot_P33121 [extracellular] + pmet_HMR_1250_REV [endoplasmic reticulum] -> 20-COOH-LTB4 [endoplasmic reticulum] + ATP [endoplasmic reticulum] + CoA [endoplasmic reticulum]
   Genes: ACSL1

439. (reversible) (No5)
   0.00023148 prot_Q9ULC5 [extracellular] + pmet_HMR_1250_REV [endoplasmic reticulum] -> 20-COOH-LTB4 [endoplasmic reticulum] + ATP [endoplasmic reticulum] + CoA [endoplasmic reticulum]
   Genes: ACSL5

440. (No2)
   0.0095785 prot_O95573 [extracellular] + pmet_HMR_1250 [endoplasmic reticulum] -> 20-CoA-20-oxo-LTB4 [endoplasmic reticulum] + AMP [endoplasmic reticulum] + PPi [endoplasmic reticulum]
   Genes: ACSL3

441. (No3)
   0.0095785 prot_O14975 [extracellular] + pmet_HMR_1250 [endoplasmic reticulum] -> 20-CoA-20-oxo-LTB4 [endoplasmic reticulum] + AMP [endoplasmic reticulum] + PPi [endoplasmic reticulum]
   Genes: SLC27A2

442. (No4)
   0.0095785 prot_P33121 [extracellular] + pmet_HMR_1250 [endoplasmic reticulum] -> 20-CoA-20-oxo-LTB4 [endoplasmic reticulum] + AMP [endoplasmic reticulum] + PPi [endoplasmic reticulum]
   Genes: ACSL1

443. (No5)
   0.0095785 prot_Q9ULC5 [extracellular] + pmet_HMR_1250 [endoplasmic reticulum] -> 20-CoA-20-oxo-LTB4 [endoplasmic reticulum] + AMP [endoplasmic reticulum] + PPi [endoplasmic reticulum]
   Genes: ACSL5

444. (reversible) (No2)
   7.9365e-05 prot_P05091 [extracellular] + pmet_HMR_1134_REV [endoplasmic reticulum] -> 20-COOH-LTB4 [endoplasmic reticulum] + 2 H+ [endoplasmic reticulum] + NADH [endoplasmic reticulum]
   Genes: ALDH2

445. (reversible) (No3)
   7.9365e-05 prot_P30837 [extracellular] + pmet_HMR_1134_REV [endoplasmic reticulum] -> 20-COOH-LTB4 [endoplasmic reticulum] + 2 H+ [endoplasmic reticulum] + NADH [endoplasmic reticulum]
   Genes: ALDH1B1

446. (reversible) (No4)
   7.9365e-05 prot_P49189 [extracellular] + pmet_HMR_1134_REV [endoplasmic reticulum] -> 20-COOH-LTB4 [endoplasmic reticulum] + 2 H+ [endoplasmic reticulum] + NADH [endoplasmic reticulum]
   Genes: ALDH9A1

447. (reversible) (No5)
   7.9365e-05 prot_P49419 [extracellular] + pmet_HMR_1134_REV [endoplasmic reticulum] -> 20-COOH-LTB4 [endoplasmic reticulum] + 2 H+ [endoplasmic reticulum] + NADH [endoplasmic reticulum]
   Genes: ALDH7A1

448. (arm)
   20-COOH-10,11-dihydro-LTB4 + NADP+ -> pmet_HMR_1245  (mitochondria)
   Genes: DHRS4 or CBR1 or CBR3

449. (No1)
   1.1431e-06 prot_Q9BTZ2 [extracellular] + pmet_HMR_1245 [mitochondria] -> 20-COOH-LTB4 [mitochondria] + H+ [mitochondria] + NADPH [mitochondria]
   Genes: DHRS4

450. (No2)
   1.1431e-06 prot_P16152 [extracellular] + pmet_HMR_1245 [mitochondria] -> 20-COOH-LTB4 [mitochondria] + H+ [mitochondria] + NADPH [mitochondria]
   Genes: CBR1

451. (No3)
   1.1431e-06 prot_O75828 [extracellular] + pmet_HMR_1245 [mitochondria] -> 20-COOH-LTB4 [mitochondria] + H+ [mitochondria] + NADPH [mitochondria]
   Genes: CBR3

452. (arm)
   20-COOH-10,11-dihydro-LTB4 + NADP+ -> pmet_HMR_1246  (peroxisome)
   Genes: DHRS4 or CBR1 or CBR3

453. (No1)
   1.1431e-06 prot_Q9BTZ2 [extracellular] + pmet_HMR_1246 [peroxisome] -> 20-COOH-LTB4 [peroxisome] + H+ [peroxisome] + NADPH [peroxisome]
   Genes: DHRS4

454. (arm)
   20-COOH-LTB4 + ATP + CoA -> pmet_HMR_1251  (peroxisome)
   Genes: ACSL4 or ACSL3 or SLC27A2 or ACSL1 or ACSL5

455. (No1)
   0.0095785 prot_O60488 [extracellular] + pmet_HMR_1251 [peroxisome] -> 20-CoA-20-oxo-LTB4 [peroxisome] + AMP [peroxisome] + PPi [peroxisome]
   Genes: ACSL4

456. (arm)
   20-CoA-20-oxo-LTB4 + O2 -> pmet_HMR_1254  (peroxisome)
   Genes: ACOX3 or ACOX1

457. (No1)
   12.8601 prot_O15254 [extracellular] + pmet_HMR_1254 [peroxisome] -> (18E)-20-oxo-20-CoA-LTB4 [peroxisome] + H2O2 [peroxisome]
   Genes: ACOX3

458. (No1)
   (18E)-20-oxo-20-CoA-LTB4 [peroxisome] + H2O [peroxisome] + 1.5288e-07 prot_P40939 [extracellular] + 1.5288e-07 prot_Q08426 [extracellular] + 1.5288e-07 prot_O75521 [extracellular] + 1.5288e-07 prot_P42126 [extracellular] -> 20-CoA-20-oxo-18r-hydroxy-LTB4 [peroxisome]
   Genes: HADHA and EHHADH and ECI1 and ECI2

459. (No1)
   20-CoA-20-oxo-18r-hydroxy-LTB4 [peroxisome] + NAD+ [peroxisome] + 1.5288e-07 prot_Q08426 [extracellular] + 1.5288e-07 prot_P09110 [extracellular] + 1.5288e-07 prot_P51659 [extracellular] -> 18,20-dioxo-20-CoA-LTB4 [peroxisome] + H+ [peroxisome] + NADH [peroxisome]
   Genes: ACAA1 and EHHADH and HSD17B4

460. (No1)
   18,20-dioxo-20-CoA-LTB4 [peroxisome] + CoA [peroxisome] + 1.8769e-05 prot_P09110 [extracellular] + 1.8769e-05 prot_Q9ULV0 [extracellular] -> 18-CoA-18-oxo-dinor-LTB4 [peroxisome] + acetyl-CoA [peroxisome]
   Genes: ACAA1 and MYO5B

461. (arm)
   18-CoA-18-oxo-dinor-LTB4 + H2O -> pmet_HMR_1262  (peroxisome)
   Genes: ACOT7 or ACOT2 or ACOT4 or ACOT1

462. (No1)
   8.4175e-07 prot_O00154 [extracellular] + pmet_HMR_1262 [peroxisome] -> CoA [peroxisome] + H+ [peroxisome] + omega-carboxy-trinor-LTB4 [peroxisome]
   Genes: ACOT7

463. (No2)
   8.4175e-07 prot_P49753 [extracellular] + pmet_HMR_1262 [peroxisome] -> CoA [peroxisome] + H+ [peroxisome] + omega-carboxy-trinor-LTB4 [peroxisome]
   Genes: ACOT2

464. (No3)
   8.4175e-07 prot_Q8N9L9 [extracellular] + pmet_HMR_1262 [peroxisome] -> CoA [peroxisome] + H+ [peroxisome] + omega-carboxy-trinor-LTB4 [peroxisome]
   Genes: ACOT4

465. (No4)
   8.4175e-07 prot_Q86TX2 [extracellular] + pmet_HMR_1262 [peroxisome] -> CoA [peroxisome] + H+ [peroxisome] + omega-carboxy-trinor-LTB4 [peroxisome]
   Genes: ACOT1

466. (No2)
   12.8601 prot_Q15067 [extracellular] + pmet_HMR_1254 [peroxisome] -> (18E)-20-oxo-20-CoA-LTB4 [peroxisome] + H2O2 [peroxisome]
   Genes: ACOX1

467. (reversible) (arm)
   20-CoA-20-oxo-LTB4 + AMP + PPi -> pmet_HMR_1251_REV  (peroxisome)
   Genes: ACSL4 or ACSL3 or SLC27A2 or ACSL1 or ACSL5

468. (reversible) (No1)
   0.00023148 prot_O60488 [extracellular] + pmet_HMR_1251_REV [peroxisome] -> 20-COOH-LTB4 [peroxisome] + ATP [peroxisome] + CoA [peroxisome]
   Genes: ACSL4

469. (reversible) (No2)
   0.00023148 prot_O95573 [extracellular] + pmet_HMR_1251_REV [peroxisome] -> 20-COOH-LTB4 [peroxisome] + ATP [peroxisome] + CoA [peroxisome]
   Genes: ACSL3

470. (reversible) (No3)
   0.00023148 prot_O14975 [extracellular] + pmet_HMR_1251_REV [peroxisome] -> 20-COOH-LTB4 [peroxisome] + ATP [peroxisome] + CoA [peroxisome]
   Genes: SLC27A2

471. (reversible) (No4)
   0.00023148 prot_P33121 [extracellular] + pmet_HMR_1251_REV [peroxisome] -> 20-COOH-LTB4 [peroxisome] + ATP [peroxisome] + CoA [peroxisome]
   Genes: ACSL1

472. (reversible) (No5)
   0.00023148 prot_Q9ULC5 [extracellular] + pmet_HMR_1251_REV [peroxisome] -> 20-COOH-LTB4 [peroxisome] + ATP [peroxisome] + CoA [peroxisome]
   Genes: ACSL5

473. (No2)
   0.0095785 prot_O95573 [extracellular] + pmet_HMR_1251 [peroxisome] -> 20-CoA-20-oxo-LTB4 [peroxisome] + AMP [peroxisome] + PPi [peroxisome]
   Genes: ACSL3

474. (No3)
   0.0095785 prot_O14975 [extracellular] + pmet_HMR_1251 [peroxisome] -> 20-CoA-20-oxo-LTB4 [peroxisome] + AMP [peroxisome] + PPi [peroxisome]
   Genes: SLC27A2

475. (No4)
   0.0095785 prot_P33121 [extracellular] + pmet_HMR_1251 [peroxisome] -> 20-CoA-20-oxo-LTB4 [peroxisome] + AMP [peroxisome] + PPi [peroxisome]
   Genes: ACSL1

476. (No5)
   0.0095785 prot_Q9ULC5 [extracellular] + pmet_HMR_1251 [peroxisome] -> 20-CoA-20-oxo-LTB4 [peroxisome] + AMP [peroxisome] + PPi [peroxisome]
   Genes: ACSL5

477. (No2)
   1.1431e-06 prot_P16152 [extracellular] + pmet_HMR_1246 [peroxisome] -> 20-COOH-LTB4 [peroxisome] + H+ [peroxisome] + NADPH [peroxisome]
   Genes: CBR1

478. (No3)
   1.1431e-06 prot_O75828 [extracellular] + pmet_HMR_1246 [peroxisome] -> 20-COOH-LTB4 [peroxisome] + H+ [peroxisome] + NADPH [peroxisome]
   Genes: CBR3

479. (arm)
   H2O + leukotriene C4 -> pmet_HMR_4796  (cytosol)
   Genes: GGT5 or GGT1 or GGT7 or GGTLC3

480. (No1)
   2.4155e-07 prot_P36269 [extracellular] + pmet_HMR_4796 [cytosol] -> glutamate [cytosol] + LTD4 [cytosol]
   Genes: GGT5

481. (No2)
   2.4155e-07 prot_P19440 [extracellular] + pmet_HMR_4796 [cytosol] -> glutamate [cytosol] + LTD4 [cytosol]
   Genes: GGT1

482. (No3)
   2.4155e-07 prot_Q9UJ14 [extracellular] + pmet_HMR_4796 [cytosol] -> glutamate [cytosol] + LTD4 [cytosol]
   Genes: GGT7

483. (No4)
   2.4155e-07 prot_B5MD39 [extracellular] + pmet_HMR_4796 [cytosol] -> glutamate [cytosol] + LTD4 [cytosol]
   Genes: GGTLC3

484. HMR_1186
   5-oxo-(6E)-12-epi-LTB4 -> 5-oxo-12-HETE  (cytosol)

485. (reversible)
   5-oxo-12-HETE -> 5-oxo-(6E)-12-epi-LTB4  (cytosol)

486. (arm)
   5-oxo-(6E)-12-epi-LTB4 + H+ + NADPH -> pmet_HMR_1190  (cytosol)
   Genes: DHRS4 or CBR1 or CBR3

487. (No1)
   1.5518e-06 prot_Q9BTZ2 [extracellular] + pmet_HMR_1190 [cytosol] -> 6-trans-12-epi-LTB4 [cytosol] + NADP+ [cytosol]
   Genes: DHRS4

488. (reversible) (arm)
   6-trans-12-epi-LTB4 + NADP+ -> pmet_HMR_1190_REV  (cytosol)
   Genes: DHRS4 or CBR1 or CBR3

489. (reversible) (No1)
   1.1431e-06 prot_Q9BTZ2 [extracellular] + pmet_HMR_1190_REV [cytosol] -> 5-oxo-(6E)-12-epi-LTB4 [cytosol] + H+ [cytosol] + NADPH [cytosol]
   Genes: DHRS4

490. (arm)
   5-oxo-(6E)-12-epi-LTB4 + H+ + NADPH -> pmet_HMR_1193  (cytosol)
   Genes: CYP1B1 or CYP2U1 or CYP2S1 or CYP4F11 or CYP3A7-CYP3A51P

491. (No1)
   2.1786e-05 prot_Q16678 [extracellular] + pmet_HMR_1193 [cytosol] -> 6,7-dihydro-5-oxo-12-epi-LTB4 [cytosol] + NADP+ [cytosol]
   Genes: CYP1B1

492. (reversible) (arm)
   6,7-dihydro-5-oxo-12-epi-LTB4 + NADP+ -> pmet_HMR_1193_REV  (cytosol)
   Genes: CYP1B1 or CYP2U1 or CYP2S1 or CYP4F11 or CYP3A7-CYP3A51P

493. (reversible) (No1)
   2.2694e-06 prot_Q16678 [extracellular] + pmet_HMR_1193_REV [cytosol] -> 5-oxo-(6E)-12-epi-LTB4 [cytosol] + H+ [cytosol] + NADPH [cytosol]
   Genes: CYP1B1

494. (reversible) (No2)
   2.2694e-06 prot_Q7Z449 [extracellular] + pmet_HMR_1193_REV [cytosol] -> 5-oxo-(6E)-12-epi-LTB4 [cytosol] + H+ [cytosol] + NADPH [cytosol]
   Genes: CYP2U1

495. (reversible) (No3)
   2.2694e-06 prot_Q96SQ9 [extracellular] + pmet_HMR_1193_REV [cytosol] -> 5-oxo-(6E)-12-epi-LTB4 [cytosol] + H+ [cytosol] + NADPH [cytosol]
   Genes: CYP2S1

496. (reversible) (No4)
   6.5669e-06 prot_Q9HBI6 [extracellular] + pmet_HMR_1193_REV [cytosol] -> 5-oxo-(6E)-12-epi-LTB4 [cytosol] + H+ [cytosol] + NADPH [cytosol]
   Genes: CYP4F11

497. (reversible) (arm)
   6,7-dihydro-5-oxo-12-epi-LTB4 + ATP + CoA -> pmet_HMR_1200_REV  (cytosol)
   Genes: ACSL4 or ACSL3 or SLC27A2 or ACSL1 or ACSL5

498. (reversible) (No1)
   0.0095785 prot_O60488 [extracellular] + pmet_HMR_1200_REV [cytosol] -> 5-oxo-12(S)-hydroxy-eicosa-(8E,10E,14Z)-trienoyl-CoA [cytosol] + AMP [cytosol] + PPi [cytosol]
   Genes: ACSL4

499. (arm)
   5-oxo-12(S)-hydroxy-eicosa-(8E,10E,14Z)-trienoyl-CoA + AMP + PPi -> pmet_HMR_1200  (cytosol)
   Genes: ACSL4 or ACSL3 or SLC27A2 or ACSL1 or ACSL5

500. (No1)
   0.00023148 prot_O60488 [extracellular] + pmet_HMR_1200 [cytosol] -> 6,7-dihydro-5-oxo-12-epi-LTB4 [cytosol] + ATP [cytosol] + CoA [cytosol]
   Genes: ACSL4

501. (No2)
   0.00023148 prot_O95573 [extracellular] + pmet_HMR_1200 [cytosol] -> 6,7-dihydro-5-oxo-12-epi-LTB4 [cytosol] + ATP [cytosol] + CoA [cytosol]
   Genes: ACSL3

502. (No3)
   0.00023148 prot_O14975 [extracellular] + pmet_HMR_1200 [cytosol] -> 6,7-dihydro-5-oxo-12-epi-LTB4 [cytosol] + ATP [cytosol] + CoA [cytosol]
   Genes: SLC27A2

503. (No4)
   0.00023148 prot_P33121 [extracellular] + pmet_HMR_1200 [cytosol] -> 6,7-dihydro-5-oxo-12-epi-LTB4 [cytosol] + ATP [cytosol] + CoA [cytosol]
   Genes: ACSL1

504. (No5)
   0.00023148 prot_Q9ULC5 [extracellular] + pmet_HMR_1200 [cytosol] -> 6,7-dihydro-5-oxo-12-epi-LTB4 [cytosol] + ATP [cytosol] + CoA [cytosol]
   Genes: ACSL5

505. (reversible) (No2)
   0.0095785 prot_O95573 [extracellular] + pmet_HMR_1200_REV [cytosol] -> 5-oxo-12(S)-hydroxy-eicosa-(8E,10E,14Z)-trienoyl-CoA [cytosol] + AMP [cytosol] + PPi [cytosol]
   Genes: ACSL3

506. (reversible) (No3)
   0.0095785 prot_O14975 [extracellular] + pmet_HMR_1200_REV [cytosol] -> 5-oxo-12(S)-hydroxy-eicosa-(8E,10E,14Z)-trienoyl-CoA [cytosol] + AMP [cytosol] + PPi [cytosol]
   Genes: SLC27A2

507. (reversible) (No4)
   0.0095785 prot_P33121 [extracellular] + pmet_HMR_1200_REV [cytosol] -> 5-oxo-12(S)-hydroxy-eicosa-(8E,10E,14Z)-trienoyl-CoA [cytosol] + AMP [cytosol] + PPi [cytosol]
   Genes: ACSL1

508. (reversible) (No5)
   0.0095785 prot_Q9ULC5 [extracellular] + pmet_HMR_1200_REV [cytosol] -> 5-oxo-12(S)-hydroxy-eicosa-(8E,10E,14Z)-trienoyl-CoA [cytosol] + AMP [cytosol] + PPi [cytosol]
   Genes: ACSL5

509. (No2)
   2.1786e-05 prot_Q7Z449 [extracellular] + pmet_HMR_1193 [cytosol] -> 6,7-dihydro-5-oxo-12-epi-LTB4 [cytosol] + NADP+ [cytosol]
   Genes: CYP2U1

510. (No3)
   2.1786e-05 prot_Q96SQ9 [extracellular] + pmet_HMR_1193 [cytosol] -> 6,7-dihydro-5-oxo-12-epi-LTB4 [cytosol] + NADP+ [cytosol]
   Genes: CYP2S1

511. (No4)
   0.0006065 prot_Q9HBI6 [extracellular] + pmet_HMR_1193 [cytosol] -> 6,7-dihydro-5-oxo-12-epi-LTB4 [cytosol] + NADP+ [cytosol]
   Genes: CYP4F11

512. (reversible) (No2)
   1.1431e-06 prot_P16152 [extracellular] + pmet_HMR_1190_REV [cytosol] -> 5-oxo-(6E)-12-epi-LTB4 [cytosol] + H+ [cytosol] + NADPH [cytosol]
   Genes: CBR1

513. (reversible) (No3)
   1.1431e-06 prot_O75828 [extracellular] + pmet_HMR_1190_REV [cytosol] -> 5-oxo-(6E)-12-epi-LTB4 [cytosol] + H+ [cytosol] + NADPH [cytosol]
   Genes: CBR3

514. (No2)
   1.5518e-06 prot_P16152 [extracellular] + pmet_HMR_1190 [cytosol] -> 6-trans-12-epi-LTB4 [cytosol] + NADP+ [cytosol]
   Genes: CBR1

515. (No3)
   1.5518e-06 prot_O75828 [extracellular] + pmet_HMR_1190 [cytosol] -> 6-trans-12-epi-LTB4 [cytosol] + NADP+ [cytosol]
   Genes: CBR3

516. (arm)
   CoA + H+ + N-acetyl-LTE4 -> pmet_HMR_1088  (cytosol)
   Genes: ZDHHC6 or HHAT or LPCAT2 or NAT14 or SH3GLB1 or ZDHHC8 or PNPLA3 or NAA10 or PORCN or PLA2G15 or ZDHHC2 or YKT6 or NAT9 or NAA40 or LPCAT3 or NAA50 or NAA60 or LPGAT1 or MBOAT7 or NAT10 or ZDHHC4 or ESCO1 or MBOAT2 or LIPT1 or LPCAT1 or ZDHHC7 or ZDHHC5 or ZDHHC1 or ZDHHC12 or ZDHHC3 or ZDHHC16 or ESCO2 or MBOAT1 or LCLAT1 or NAA20 or ZDHHC24 or ZDHHC14 or ZDHHC21 or LPCAT4 or ZDHHC13 or ZDHHC20 or ZDHHC23 or ZDHHC17 or ZDHHC9 or ZDHHC11 or ZDHHC18 or NAA80

517. (No1)
   pmet_HMR_1088 [cytosol] + 9.4162e-06 prot_Q9H6R6 [extracellular] -> acetyl-CoA [cytosol] + leukotriene E4 [cytosol]
   Genes: ZDHHC6

518. (reversible) (arm)
   acetyl-CoA + leukotriene E4 -> pmet_HMR_1088_REV  (cytosol)
   Genes: ZDHHC6 or HHAT or LPCAT2 or NAT14 or SH3GLB1 or ZDHHC8 or PNPLA3 or NAA10 or PORCN or PLA2G15 or ZDHHC2 or YKT6 or NAT9 or NAA40 or LPCAT3 or NAA50 or NAA60 or LPGAT1 or MBOAT7 or NAT10 or ZDHHC4 or ESCO1 or MBOAT2 or LIPT1 or LPCAT1 or ZDHHC7 or ZDHHC5 or ZDHHC1 or ZDHHC12 or ZDHHC3 or ZDHHC16 or ESCO2 or MBOAT1 or LCLAT1 or NAA20 or ZDHHC24 or ZDHHC14 or ZDHHC21 or LPCAT4 or ZDHHC13 or ZDHHC20 or ZDHHC23 or ZDHHC17 or ZDHHC9 or ZDHHC11 or ZDHHC18 or NAA80

519. (reversible) (No1)
   7.215e-06 prot_Q9H6R6 [extracellular] + pmet_HMR_1088_REV [cytosol] -> CoA [cytosol] + H+ [cytosol] + N-acetyl-LTE4 [cytosol]
   Genes: ZDHHC6

520. (reversible) (No2)
   7.215e-06 prot_Q5VTY9 [extracellular] + pmet_HMR_1088_REV [cytosol] -> CoA [cytosol] + H+ [cytosol] + N-acetyl-LTE4 [cytosol]
   Genes: HHAT

521. (reversible) (No3)
   0.00038389 prot_Q7L5N7 [extracellular] + pmet_HMR_1088_REV [cytosol] -> CoA [cytosol] + H+ [cytosol] + N-acetyl-LTE4 [cytosol]
   Genes: LPCAT2

522. (reversible) (No4)
   7.215e-06 prot_Q8WUY8 [extracellular] + pmet_HMR_1088_REV [cytosol] -> CoA [cytosol] + H+ [cytosol] + N-acetyl-LTE4 [cytosol]
   Genes: NAT14

523. (reversible) (No5)
   7.215e-06 prot_Q9Y371 [extracellular] + pmet_HMR_1088_REV [cytosol] -> CoA [cytosol] + H+ [cytosol] + N-acetyl-LTE4 [cytosol]
   Genes: SH3GLB1

524. (reversible) (No6)
   7.215e-06 prot_Q9ULC8 [extracellular] + pmet_HMR_1088_REV [cytosol] -> CoA [cytosol] + H+ [cytosol] + N-acetyl-LTE4 [cytosol]
   Genes: ZDHHC8

525. (reversible) (No7)
   3.1095e-08 prot_Q9NST1 [extracellular] + pmet_HMR_1088_REV [cytosol] -> CoA [cytosol] + H+ [cytosol] + N-acetyl-LTE4 [cytosol]
   Genes: PNPLA3

526. (reversible) (No8)
   9.2593e-05 prot_P41227 [extracellular] + pmet_HMR_1088_REV [cytosol] -> CoA [cytosol] + H+ [cytosol] + N-acetyl-LTE4 [cytosol]
   Genes: NAA10

527. (reversible) (No9)
   7.215e-06 prot_Q9H237 [extracellular] + pmet_HMR_1088_REV [cytosol] -> CoA [cytosol] + H+ [cytosol] + N-acetyl-LTE4 [cytosol]
   Genes: PORCN

528. (reversible) (No10)
   7.215e-06 prot_Q8NCC3 [extracellular] + pmet_HMR_1088_REV [cytosol] -> CoA [cytosol] + H+ [cytosol] + N-acetyl-LTE4 [cytosol]
   Genes: PLA2G15

529. (reversible) (No11)
   7.215e-06 prot_Q9UIJ5 [extracellular] + pmet_HMR_1088_REV [cytosol] -> CoA [cytosol] + H+ [cytosol] + N-acetyl-LTE4 [cytosol]
   Genes: ZDHHC2

530. (reversible) (No12)
   7.215e-06 prot_O15498 [extracellular] + pmet_HMR_1088_REV [cytosol] -> CoA [cytosol] + H+ [cytosol] + N-acetyl-LTE4 [cytosol]
   Genes: YKT6

531. (reversible) (No13)
   7.215e-06 prot_Q9BTE0 [extracellular] + pmet_HMR_1088_REV [cytosol] -> CoA [cytosol] + H+ [cytosol] + N-acetyl-LTE4 [cytosol]
   Genes: NAT9

532. (reversible) (No14)
   7.215e-06 prot_Q86UY6 [extracellular] + pmet_HMR_1088_REV [cytosol] -> CoA [cytosol] + H+ [cytosol] + N-acetyl-LTE4 [cytosol]
   Genes: NAA40

533. (reversible) (No15)
   0.00038389 prot_Q6P1A2 [extracellular] + pmet_HMR_1088_REV [cytosol] -> CoA [cytosol] + H+ [cytosol] + N-acetyl-LTE4 [cytosol]
   Genes: LPCAT3

534. (reversible) (No16)
   0.0015432 prot_Q9GZZ1 [extracellular] + pmet_HMR_1088_REV [cytosol] -> CoA [cytosol] + H+ [cytosol] + N-acetyl-LTE4 [cytosol]
   Genes: NAA50

535. (reversible) (No17)
   7.215e-06 prot_Q9H7X0 [extracellular] + pmet_HMR_1088_REV [cytosol] -> CoA [cytosol] + H+ [cytosol] + N-acetyl-LTE4 [cytosol]
   Genes: NAA60

536. (reversible) (No18)
   7.215e-06 prot_Q92604 [extracellular] + pmet_HMR_1088_REV [cytosol] -> CoA [cytosol] + H+ [cytosol] + N-acetyl-LTE4 [cytosol]
   Genes: LPGAT1

537. (reversible) (No19)
   7.215e-06 prot_Q96N66 [extracellular] + pmet_HMR_1088_REV [cytosol] -> CoA [cytosol] + H+ [cytosol] + N-acetyl-LTE4 [cytosol]
   Genes: MBOAT7

538. (reversible) (No20)
   7.215e-06 prot_Q9H0A0 [extracellular] + pmet_HMR_1088_REV [cytosol] -> CoA [cytosol] + H+ [cytosol] + N-acetyl-LTE4 [cytosol]
   Genes: NAT10

539. (reversible) (No21)
   7.215e-06 prot_Q9NPG8 [extracellular] + pmet_HMR_1088_REV [cytosol] -> CoA [cytosol] + H+ [cytosol] + N-acetyl-LTE4 [cytosol]
   Genes: ZDHHC4

540. (reversible) (No22)
   7.215e-06 prot_Q5FWF5 [extracellular] + pmet_HMR_1088_REV [cytosol] -> CoA [cytosol] + H+ [cytosol] + N-acetyl-LTE4 [cytosol]
   Genes: ESCO1

541. (reversible) (No23)
   7.215e-06 prot_Q6ZWT7 [extracellular] + pmet_HMR_1088_REV [cytosol] -> CoA [cytosol] + H+ [cytosol] + N-acetyl-LTE4 [cytosol]
   Genes: MBOAT2

542. (reversible) (No24)
   7.215e-06 prot_Q9Y234 [extracellular] + pmet_HMR_1088_REV [cytosol] -> CoA [cytosol] + H+ [cytosol] + N-acetyl-LTE4 [cytosol]
   Genes: LIPT1

543. (reversible) (No25)
   0.00038389 prot_Q8NF37 [extracellular] + pmet_HMR_1088_REV [cytosol] -> CoA [cytosol] + H+ [cytosol] + N-acetyl-LTE4 [cytosol]
   Genes: LPCAT1

544. (reversible) (No26)
   7.215e-06 prot_Q9NXF8 [extracellular] + pmet_HMR_1088_REV [cytosol] -> CoA [cytosol] + H+ [cytosol] + N-acetyl-LTE4 [cytosol]
   Genes: ZDHHC7

545. (reversible) (No27)
   7.215e-06 prot_Q9C0B5 [extracellular] + pmet_HMR_1088_REV [cytosol] -> CoA [cytosol] + H+ [cytosol] + N-acetyl-LTE4 [cytosol]
   Genes: ZDHHC5

546. (reversible) (No28)
   7.215e-06 prot_Q8WTX9 [extracellular] + pmet_HMR_1088_REV [cytosol] -> CoA [cytosol] + H+ [cytosol] + N-acetyl-LTE4 [cytosol]
   Genes: ZDHHC1

547. (reversible) (No29)
   7.215e-06 prot_Q96GR4 [extracellular] + pmet_HMR_1088_REV [cytosol] -> CoA [cytosol] + H+ [cytosol] + N-acetyl-LTE4 [cytosol]
   Genes: ZDHHC12

548. (reversible) (No30)
   7.215e-06 prot_Q9NYG2 [extracellular] + pmet_HMR_1088_REV [cytosol] -> CoA [cytosol] + H+ [cytosol] + N-acetyl-LTE4 [cytosol]
   Genes: ZDHHC3

549. (reversible) (No31)
   7.215e-06 prot_Q969W1 [extracellular] + pmet_HMR_1088_REV [cytosol] -> CoA [cytosol] + H+ [cytosol] + N-acetyl-LTE4 [cytosol]
   Genes: ZDHHC16

550. (reversible) (No32)
   7.215e-06 prot_Q56NI9 [extracellular] + pmet_HMR_1088_REV [cytosol] -> CoA [cytosol] + H+ [cytosol] + N-acetyl-LTE4 [cytosol]
   Genes: ESCO2

551. (reversible) (No33)
   7.215e-06 prot_Q6ZNC8 [extracellular] + pmet_HMR_1088_REV [cytosol] -> CoA [cytosol] + H+ [cytosol] + N-acetyl-LTE4 [cytosol]
   Genes: MBOAT1

552. (reversible) (No34)
   7.215e-06 prot_Q6UWP7 [extracellular] + pmet_HMR_1088_REV [cytosol] -> CoA [cytosol] + H+ [cytosol] + N-acetyl-LTE4 [cytosol]
   Genes: LCLAT1

553. (reversible) (No35)
   0.0015432 prot_P61599 [extracellular] + pmet_HMR_1088_REV [cytosol] -> CoA [cytosol] + H+ [cytosol] + N-acetyl-LTE4 [cytosol]
   Genes: NAA20

554. (reversible) (No36)
   7.215e-06 prot_Q6UX98 [extracellular] + pmet_HMR_1088_REV [cytosol] -> CoA [cytosol] + H+ [cytosol] + N-acetyl-LTE4 [cytosol]
   Genes: ZDHHC24

555. (reversible) (No37)
   7.215e-06 prot_Q8IZN3 [extracellular] + pmet_HMR_1088_REV [cytosol] -> CoA [cytosol] + H+ [cytosol] + N-acetyl-LTE4 [cytosol]
   Genes: ZDHHC14

556. (reversible) (No38)
   7.215e-06 prot_Q8IVQ6 [extracellular] + pmet_HMR_1088_REV [cytosol] -> CoA [cytosol] + H+ [cytosol] + N-acetyl-LTE4 [cytosol]
   Genes: ZDHHC21

557. (reversible) (No39)
   0.00038389 prot_Q643R3 [extracellular] + pmet_HMR_1088_REV [cytosol] -> CoA [cytosol] + H+ [cytosol] + N-acetyl-LTE4 [cytosol]
   Genes: LPCAT4

558. (reversible) (No40)
   7.215e-06 prot_Q8IUH4 [extracellular] + pmet_HMR_1088_REV [cytosol] -> CoA [cytosol] + H+ [cytosol] + N-acetyl-LTE4 [cytosol]
   Genes: ZDHHC13

559. (reversible) (No41)
   7.215e-06 prot_Q5W0Z9 [extracellular] + pmet_HMR_1088_REV [cytosol] -> CoA [cytosol] + H+ [cytosol] + N-acetyl-LTE4 [cytosol]
   Genes: ZDHHC20

560. (reversible) (No42)
   7.215e-06 prot_Q8IYP9 [extracellular] + pmet_HMR_1088_REV [cytosol] -> CoA [cytosol] + H+ [cytosol] + N-acetyl-LTE4 [cytosol]
   Genes: ZDHHC23

561. (reversible) (No43)
   7.215e-06 prot_Q8IUH5 [extracellular] + pmet_HMR_1088_REV [cytosol] -> CoA [cytosol] + H+ [cytosol] + N-acetyl-LTE4 [cytosol]
   Genes: ZDHHC17

562. (reversible) (No44)
   7.215e-06 prot_Q9Y397 [extracellular] + pmet_HMR_1088_REV [cytosol] -> CoA [cytosol] + H+ [cytosol] + N-acetyl-LTE4 [cytosol]
   Genes: ZDHHC9

563. (reversible) (No45)
   7.215e-06 prot_Q9H8X9 [extracellular] + pmet_HMR_1088_REV [cytosol] -> CoA [cytosol] + H+ [cytosol] + N-acetyl-LTE4 [cytosol]
   Genes: ZDHHC11

564. (reversible) (No46)
   7.215e-06 prot_Q9NUE0 [extracellular] + pmet_HMR_1088_REV [cytosol] -> CoA [cytosol] + H+ [cytosol] + N-acetyl-LTE4 [cytosol]
   Genes: ZDHHC18

565. (reversible) (No47)
   7.215e-06 prot_Q93015 [extracellular] + pmet_HMR_1088_REV [cytosol] -> CoA [cytosol] + H+ [cytosol] + N-acetyl-LTE4 [cytosol]
   Genes: NAA80

566. (No2)
   pmet_HMR_1088 [cytosol] + 9.4162e-06 prot_Q5VTY9 [extracellular] -> acetyl-CoA [cytosol] + leukotriene E4 [cytosol]
   Genes: HHAT

567. (No3)
   pmet_HMR_1088 [cytosol] + 0.00038389 prot_Q7L5N7 [extracellular] -> acetyl-CoA [cytosol] + leukotriene E4 [cytosol]
   Genes: LPCAT2

568. (No4)
   pmet_HMR_1088 [cytosol] + 9.4162e-06 prot_Q8WUY8 [extracellular] -> acetyl-CoA [cytosol] + leukotriene E4 [cytosol]
   Genes: NAT14

569. (No5)
   pmet_HMR_1088 [cytosol] + 6.4901e-05 prot_Q9Y371 [extracellular] -> acetyl-CoA [cytosol] + leukotriene E4 [cytosol]
   Genes: SH3GLB1

570. (No6)
   pmet_HMR_1088 [cytosol] + 9.4162e-06 prot_Q9ULC8 [extracellular] -> acetyl-CoA [cytosol] + leukotriene E4 [cytosol]
   Genes: ZDHHC8

571. (No7)
   pmet_HMR_1088 [cytosol] + 3.1095e-08 prot_Q9NST1 [extracellular] -> acetyl-CoA [cytosol] + leukotriene E4 [cytosol]
   Genes: PNPLA3

572. (No8)
   pmet_HMR_1088 [cytosol] + 9.2593e-05 prot_P41227 [extracellular] -> acetyl-CoA [cytosol] + leukotriene E4 [cytosol]
   Genes: NAA10

573. (No9)
   pmet_HMR_1088 [cytosol] + 9.4162e-06 prot_Q9H237 [extracellular] -> acetyl-CoA [cytosol] + leukotriene E4 [cytosol]
   Genes: PORCN

574. (No10)
   pmet_HMR_1088 [cytosol] + 9.4162e-06 prot_Q8NCC3 [extracellular] -> acetyl-CoA [cytosol] + leukotriene E4 [cytosol]
   Genes: PLA2G15

575. (No11)
   pmet_HMR_1088 [cytosol] + 9.4162e-06 prot_Q9UIJ5 [extracellular] -> acetyl-CoA [cytosol] + leukotriene E4 [cytosol]
   Genes: ZDHHC2

576. (No12)
   pmet_HMR_1088 [cytosol] + 9.4162e-06 prot_O15498 [extracellular] -> acetyl-CoA [cytosol] + leukotriene E4 [cytosol]
   Genes: YKT6

577. (No13)
   pmet_HMR_1088 [cytosol] + 9.4162e-06 prot_Q9BTE0 [extracellular] -> acetyl-CoA [cytosol] + leukotriene E4 [cytosol]
   Genes: NAT9

578. (No14)
   pmet_HMR_1088 [cytosol] + 9.4162e-06 prot_Q86UY6 [extracellular] -> acetyl-CoA [cytosol] + leukotriene E4 [cytosol]
   Genes: NAA40

579. (No15)
   pmet_HMR_1088 [cytosol] + 0.00038389 prot_Q6P1A2 [extracellular] -> acetyl-CoA [cytosol] + leukotriene E4 [cytosol]
   Genes: LPCAT3

580. (No16)
   pmet_HMR_1088 [cytosol] + 0.0015432 prot_Q9GZZ1 [extracellular] -> acetyl-CoA [cytosol] + leukotriene E4 [cytosol]
   Genes: NAA50

581. (No17)
   pmet_HMR_1088 [cytosol] + 6.4901e-05 prot_Q9H7X0 [extracellular] -> acetyl-CoA [cytosol] + leukotriene E4 [cytosol]
   Genes: NAA60

582. (No18)
   pmet_HMR_1088 [cytosol] + 9.4162e-06 prot_Q92604 [extracellular] -> acetyl-CoA [cytosol] + leukotriene E4 [cytosol]
   Genes: LPGAT1

583. (No19)
   pmet_HMR_1088 [cytosol] + 9.4162e-06 prot_Q96N66 [extracellular] -> acetyl-CoA [cytosol] + leukotriene E4 [cytosol]
   Genes: MBOAT7

584. (No20)
   pmet_HMR_1088 [cytosol] + 9.4162e-06 prot_Q9H0A0 [extracellular] -> acetyl-CoA [cytosol] + leukotriene E4 [cytosol]
   Genes: NAT10

585. (No21)
   pmet_HMR_1088 [cytosol] + 9.4162e-06 prot_Q9NPG8 [extracellular] -> acetyl-CoA [cytosol] + leukotriene E4 [cytosol]
   Genes: ZDHHC4

586. (No22)
   pmet_HMR_1088 [cytosol] + 9.4162e-06 prot_Q5FWF5 [extracellular] -> acetyl-CoA [cytosol] + leukotriene E4 [cytosol]
   Genes: ESCO1

587. (No23)
   pmet_HMR_1088 [cytosol] + 9.4162e-06 prot_Q6ZWT7 [extracellular] -> acetyl-CoA [cytosol] + leukotriene E4 [cytosol]
   Genes: MBOAT2

588. (No24)
   9.4162e-06 prot_Q9Y234 [extracellular] + pmet_HMR_1088 [cytosol] -> acetyl-CoA [cytosol] + leukotriene E4 [cytosol]
   Genes: LIPT1

589. (No25)
   pmet_HMR_1088 [cytosol] + 0.00038389 prot_Q8NF37 [extracellular] -> acetyl-CoA [cytosol] + leukotriene E4 [cytosol]
   Genes: LPCAT1

590. (No26)
   pmet_HMR_1088 [cytosol] + 9.4162e-06 prot_Q9NXF8 [extracellular] -> acetyl-CoA [cytosol] + leukotriene E4 [cytosol]
   Genes: ZDHHC7

591. (No27)
   pmet_HMR_1088 [cytosol] + 9.4162e-06 prot_Q9C0B5 [extracellular] -> acetyl-CoA [cytosol] + leukotriene E4 [cytosol]
   Genes: ZDHHC5

592. (No28)
   pmet_HMR_1088 [cytosol] + 9.4162e-06 prot_Q8WTX9 [extracellular] -> acetyl-CoA [cytosol] + leukotriene E4 [cytosol]
   Genes: ZDHHC1

593. (No29)
   pmet_HMR_1088 [cytosol] + 9.4162e-06 prot_Q96GR4 [extracellular] -> acetyl-CoA [cytosol] + leukotriene E4 [cytosol]
   Genes: ZDHHC12

594. (No30)
   pmet_HMR_1088 [cytosol] + 9.4162e-06 prot_Q9NYG2 [extracellular] -> acetyl-CoA [cytosol] + leukotriene E4 [cytosol]
   Genes: ZDHHC3

595. (No31)
   pmet_HMR_1088 [cytosol] + 9.4162e-06 prot_Q969W1 [extracellular] -> acetyl-CoA [cytosol] + leukotriene E4 [cytosol]
   Genes: ZDHHC16

596. (No32)
   pmet_HMR_1088 [cytosol] + 9.4162e-06 prot_Q56NI9 [extracellular] -> acetyl-CoA [cytosol] + leukotriene E4 [cytosol]
   Genes: ESCO2

597. (No33)
   pmet_HMR_1088 [cytosol] + 9.4162e-06 prot_Q6ZNC8 [extracellular] -> acetyl-CoA [cytosol] + leukotriene E4 [cytosol]
   Genes: MBOAT1

598. (No34)
   pmet_HMR_1088 [cytosol] + 9.4162e-06 prot_Q6UWP7 [extracellular] -> acetyl-CoA [cytosol] + leukotriene E4 [cytosol]
   Genes: LCLAT1

599. (No35)
   pmet_HMR_1088 [cytosol] + 0.0015432 prot_P61599 [extracellular] -> acetyl-CoA [cytosol] + leukotriene E4 [cytosol]
   Genes: NAA20

600. (No36)
   pmet_HMR_1088 [cytosol] + 9.4162e-06 prot_Q6UX98 [extracellular] -> acetyl-CoA [cytosol] + leukotriene E4 [cytosol]
   Genes: ZDHHC24

601. (No37)
   pmet_HMR_1088 [cytosol] + 9.4162e-06 prot_Q8IZN3 [extracellular] -> acetyl-CoA [cytosol] + leukotriene E4 [cytosol]
   Genes: ZDHHC14

602. (No38)
   pmet_HMR_1088 [cytosol] + 9.4162e-06 prot_Q8IVQ6 [extracellular] -> acetyl-CoA [cytosol] + leukotriene E4 [cytosol]
   Genes: ZDHHC21

603. (No39)
   pmet_HMR_1088 [cytosol] + 0.00038389 prot_Q643R3 [extracellular] -> acetyl-CoA [cytosol] + leukotriene E4 [cytosol]
   Genes: LPCAT4

604. (No40)
   pmet_HMR_1088 [cytosol] + 9.4162e-06 prot_Q8IUH4 [extracellular] -> acetyl-CoA [cytosol] + leukotriene E4 [cytosol]
   Genes: ZDHHC13

605. (No41)
   pmet_HMR_1088 [cytosol] + 9.4162e-06 prot_Q5W0Z9 [extracellular] -> acetyl-CoA [cytosol] + leukotriene E4 [cytosol]
   Genes: ZDHHC20

606. (No42)
   pmet_HMR_1088 [cytosol] + 9.4162e-06 prot_Q8IYP9 [extracellular] -> acetyl-CoA [cytosol] + leukotriene E4 [cytosol]
   Genes: ZDHHC23

607. (No43)
   pmet_HMR_1088 [cytosol] + 9.4162e-06 prot_Q8IUH5 [extracellular] -> acetyl-CoA [cytosol] + leukotriene E4 [cytosol]
   Genes: ZDHHC17

608. (No44)
   pmet_HMR_1088 [cytosol] + 9.4162e-06 prot_Q9Y397 [extracellular] -> acetyl-CoA [cytosol] + leukotriene E4 [cytosol]
   Genes: ZDHHC9

609. (No45)
   pmet_HMR_1088 [cytosol] + 9.4162e-06 prot_Q9H8X9 [extracellular] -> acetyl-CoA [cytosol] + leukotriene E4 [cytosol]
   Genes: ZDHHC11

610. (No46)
   pmet_HMR_1088 [cytosol] + 9.4162e-06 prot_Q9NUE0 [extracellular] -> acetyl-CoA [cytosol] + leukotriene E4 [cytosol]
   Genes: ZDHHC18

611. (No47)
   pmet_HMR_1088 [cytosol] + 9.4162e-06 prot_Q93015 [extracellular] -> acetyl-CoA [cytosol] + leukotriene E4 [cytosol]
   Genes: NAA80

612. (arm)
   CoA + H+ + N-acetyl-LTE4 -> pmet_HMR_1091  (nucleus)
   Genes: ZDHHC6 or HHAT or LPCAT2 or NAT14 or SH3GLB1 or ZDHHC8 or PNPLA3 or NAA10 or PORCN or PLA2G15 or ZDHHC2 or YKT6 or NAT9 or NAA40 or LPCAT3 or NAA50 or NAA60 or LPGAT1 or MBOAT7 or NAT10 or ZDHHC4 or ESCO1 or MBOAT2 or LIPT1 or LPCAT1 or ZDHHC7 or ZDHHC5 or ZDHHC1 or ZDHHC12 or ZDHHC3 or ZDHHC16 or ESCO2 or MBOAT1 or LCLAT1 or NAA20 or ZDHHC24 or ZDHHC14 or ZDHHC21 or LPCAT4 or ZDHHC13 or ZDHHC20 or ZDHHC23 or ZDHHC17 or ZDHHC9 or ZDHHC11 or ZDHHC18 or NAA80

613. (No1)
   9.4162e-06 prot_Q9H6R6 [extracellular] + pmet_HMR_1091 [nucleus] -> acetyl-CoA [nucleus] + leukotriene E4 [nucleus]
   Genes: ZDHHC6

614. (reversible) (arm)
   acetyl-CoA + leukotriene E4 -> pmet_HMR_1091_REV  (nucleus)
   Genes: ZDHHC6 or HHAT or LPCAT2 or NAT14 or SH3GLB1 or ZDHHC8 or PNPLA3 or NAA10 or PORCN or PLA2G15 or ZDHHC2 or YKT6 or NAT9 or NAA40 or LPCAT3 or NAA50 or NAA60 or LPGAT1 or MBOAT7 or NAT10 or ZDHHC4 or ESCO1 or MBOAT2 or LIPT1 or LPCAT1 or ZDHHC7 or ZDHHC5 or ZDHHC1 or ZDHHC12 or ZDHHC3 or ZDHHC16 or ESCO2 or MBOAT1 or LCLAT1 or NAA20 or ZDHHC24 or ZDHHC14 or ZDHHC21 or LPCAT4 or ZDHHC13 or ZDHHC20 or ZDHHC23 or ZDHHC17 or ZDHHC9 or ZDHHC11 or ZDHHC18 or NAA80

615. (reversible) (No1)
   7.215e-06 prot_Q9H6R6 [extracellular] + pmet_HMR_1091_REV [nucleus] -> CoA [nucleus] + H+ [nucleus] + N-acetyl-LTE4 [nucleus]
   Genes: ZDHHC6

616. (reversible) (No2)
   7.215e-06 prot_Q5VTY9 [extracellular] + pmet_HMR_1091_REV [nucleus] -> CoA [nucleus] + H+ [nucleus] + N-acetyl-LTE4 [nucleus]
   Genes: HHAT

617. (reversible) (No3)
   0.00038389 prot_Q7L5N7 [extracellular] + pmet_HMR_1091_REV [nucleus] -> CoA [nucleus] + H+ [nucleus] + N-acetyl-LTE4 [nucleus]
   Genes: LPCAT2

618. (reversible) (No4)
   7.215e-06 prot_Q8WUY8 [extracellular] + pmet_HMR_1091_REV [nucleus] -> CoA [nucleus] + H+ [nucleus] + N-acetyl-LTE4 [nucleus]
   Genes: NAT14

619. (reversible) (No5)
   7.215e-06 prot_Q9Y371 [extracellular] + pmet_HMR_1091_REV [nucleus] -> CoA [nucleus] + H+ [nucleus] + N-acetyl-LTE4 [nucleus]
   Genes: SH3GLB1

620. (reversible) (No6)
   7.215e-06 prot_Q9ULC8 [extracellular] + pmet_HMR_1091_REV [nucleus] -> CoA [nucleus] + H+ [nucleus] + N-acetyl-LTE4 [nucleus]
   Genes: ZDHHC8

621. (reversible) (No7)
   3.1095e-08 prot_Q9NST1 [extracellular] + pmet_HMR_1091_REV [nucleus] -> CoA [nucleus] + H+ [nucleus] + N-acetyl-LTE4 [nucleus]
   Genes: PNPLA3

622. (reversible) (No8)
   9.2593e-05 prot_P41227 [extracellular] + pmet_HMR_1091_REV [nucleus] -> CoA [nucleus] + H+ [nucleus] + N-acetyl-LTE4 [nucleus]
   Genes: NAA10

623. (reversible) (No9)
   7.215e-06 prot_Q9H237 [extracellular] + pmet_HMR_1091_REV [nucleus] -> CoA [nucleus] + H+ [nucleus] + N-acetyl-LTE4 [nucleus]
   Genes: PORCN

624. (reversible) (No10)
   7.215e-06 prot_Q8NCC3 [extracellular] + pmet_HMR_1091_REV [nucleus] -> CoA [nucleus] + H+ [nucleus] + N-acetyl-LTE4 [nucleus]
   Genes: PLA2G15

625. (reversible) (No11)
   7.215e-06 prot_Q9UIJ5 [extracellular] + pmet_HMR_1091_REV [nucleus] -> CoA [nucleus] + H+ [nucleus] + N-acetyl-LTE4 [nucleus]
   Genes: ZDHHC2

626. (reversible) (No12)
   7.215e-06 prot_O15498 [extracellular] + pmet_HMR_1091_REV [nucleus] -> CoA [nucleus] + H+ [nucleus] + N-acetyl-LTE4 [nucleus]
   Genes: YKT6

627. (reversible) (No13)
   7.215e-06 prot_Q9BTE0 [extracellular] + pmet_HMR_1091_REV [nucleus] -> CoA [nucleus] + H+ [nucleus] + N-acetyl-LTE4 [nucleus]
   Genes: NAT9

628. (reversible) (No14)
   7.215e-06 prot_Q86UY6 [extracellular] + pmet_HMR_1091_REV [nucleus] -> CoA [nucleus] + H+ [nucleus] + N-acetyl-LTE4 [nucleus]
   Genes: NAA40

629. (reversible) (No15)
   0.00038389 prot_Q6P1A2 [extracellular] + pmet_HMR_1091_REV [nucleus] -> CoA [nucleus] + H+ [nucleus] + N-acetyl-LTE4 [nucleus]
   Genes: LPCAT3

630. (reversible) (No16)
   0.0015432 prot_Q9GZZ1 [extracellular] + pmet_HMR_1091_REV [nucleus] -> CoA [nucleus] + H+ [nucleus] + N-acetyl-LTE4 [nucleus]
   Genes: NAA50

631. (reversible) (No17)
   7.215e-06 prot_Q9H7X0 [extracellular] + pmet_HMR_1091_REV [nucleus] -> CoA [nucleus] + H+ [nucleus] + N-acetyl-LTE4 [nucleus]
   Genes: NAA60

632. (reversible) (No18)
   7.215e-06 prot_Q92604 [extracellular] + pmet_HMR_1091_REV [nucleus] -> CoA [nucleus] + H+ [nucleus] + N-acetyl-LTE4 [nucleus]
   Genes: LPGAT1

633. (reversible) (No19)
   7.215e-06 prot_Q96N66 [extracellular] + pmet_HMR_1091_REV [nucleus] -> CoA [nucleus] + H+ [nucleus] + N-acetyl-LTE4 [nucleus]
   Genes: MBOAT7

634. (reversible) (No20)
   7.215e-06 prot_Q9H0A0 [extracellular] + pmet_HMR_1091_REV [nucleus] -> CoA [nucleus] + H+ [nucleus] + N-acetyl-LTE4 [nucleus]
   Genes: NAT10

635. (reversible) (No21)
   7.215e-06 prot_Q9NPG8 [extracellular] + pmet_HMR_1091_REV [nucleus] -> CoA [nucleus] + H+ [nucleus] + N-acetyl-LTE4 [nucleus]
   Genes: ZDHHC4

636. (reversible) (No22)
   7.215e-06 prot_Q5FWF5 [extracellular] + pmet_HMR_1091_REV [nucleus] -> CoA [nucleus] + H+ [nucleus] + N-acetyl-LTE4 [nucleus]
   Genes: ESCO1

637. (reversible) (No23)
   7.215e-06 prot_Q6ZWT7 [extracellular] + pmet_HMR_1091_REV [nucleus] -> CoA [nucleus] + H+ [nucleus] + N-acetyl-LTE4 [nucleus]
   Genes: MBOAT2

638. (reversible) (No24)
   7.215e-06 prot_Q9Y234 [extracellular] + pmet_HMR_1091_REV [nucleus] -> CoA [nucleus] + H+ [nucleus] + N-acetyl-LTE4 [nucleus]
   Genes: LIPT1

639. (reversible) (No25)
   0.00038389 prot_Q8NF37 [extracellular] + pmet_HMR_1091_REV [nucleus] -> CoA [nucleus] + H+ [nucleus] + N-acetyl-LTE4 [nucleus]
   Genes: LPCAT1

640. (reversible) (No26)
   7.215e-06 prot_Q9NXF8 [extracellular] + pmet_HMR_1091_REV [nucleus] -> CoA [nucleus] + H+ [nucleus] + N-acetyl-LTE4 [nucleus]
   Genes: ZDHHC7

641. (reversible) (No27)
   7.215e-06 prot_Q9C0B5 [extracellular] + pmet_HMR_1091_REV [nucleus] -> CoA [nucleus] + H+ [nucleus] + N-acetyl-LTE4 [nucleus]
   Genes: ZDHHC5

642. (reversible) (No28)
   7.215e-06 prot_Q8WTX9 [extracellular] + pmet_HMR_1091_REV [nucleus] -> CoA [nucleus] + H+ [nucleus] + N-acetyl-LTE4 [nucleus]
   Genes: ZDHHC1

643. (reversible) (No29)
   7.215e-06 prot_Q96GR4 [extracellular] + pmet_HMR_1091_REV [nucleus] -> CoA [nucleus] + H+ [nucleus] + N-acetyl-LTE4 [nucleus]
   Genes: ZDHHC12

644. (reversible) (No30)
   7.215e-06 prot_Q9NYG2 [extracellular] + pmet_HMR_1091_REV [nucleus] -> CoA [nucleus] + H+ [nucleus] + N-acetyl-LTE4 [nucleus]
   Genes: ZDHHC3

645. (reversible) (No31)
   7.215e-06 prot_Q969W1 [extracellular] + pmet_HMR_1091_REV [nucleus] -> CoA [nucleus] + H+ [nucleus] + N-acetyl-LTE4 [nucleus]
   Genes: ZDHHC16

646. (reversible) (No32)
   7.215e-06 prot_Q56NI9 [extracellular] + pmet_HMR_1091_REV [nucleus] -> CoA [nucleus] + H+ [nucleus] + N-acetyl-LTE4 [nucleus]
   Genes: ESCO2

647. (reversible) (No33)
   7.215e-06 prot_Q6ZNC8 [extracellular] + pmet_HMR_1091_REV [nucleus] -> CoA [nucleus] + H+ [nucleus] + N-acetyl-LTE4 [nucleus]
   Genes: MBOAT1

648. (reversible) (No34)
   7.215e-06 prot_Q6UWP7 [extracellular] + pmet_HMR_1091_REV [nucleus] -> CoA [nucleus] + H+ [nucleus] + N-acetyl-LTE4 [nucleus]
   Genes: LCLAT1

649. (reversible) (No35)
   0.0015432 prot_P61599 [extracellular] + pmet_HMR_1091_REV [nucleus] -> CoA [nucleus] + H+ [nucleus] + N-acetyl-LTE4 [nucleus]
   Genes: NAA20

650. (reversible) (No36)
   7.215e-06 prot_Q6UX98 [extracellular] + pmet_HMR_1091_REV [nucleus] -> CoA [nucleus] + H+ [nucleus] + N-acetyl-LTE4 [nucleus]
   Genes: ZDHHC24

651. (reversible) (No37)
   7.215e-06 prot_Q8IZN3 [extracellular] + pmet_HMR_1091_REV [nucleus] -> CoA [nucleus] + H+ [nucleus] + N-acetyl-LTE4 [nucleus]
   Genes: ZDHHC14

Subsystem: Leukotriene metabolism